Cardiolipin Biosynthesis CL(20:3(11Z,14Z,17Z)/16:1(9Z)/18:1(9Z)/22:6(4Z,7Z,10Z,13Z,16Z,19Z)) (SMP0236260)

Organism: Homo sapiens
Category: Metabolite Pathway / Metabolic

Description
Cardiolipin (CL) is an important component of the inner mitochondrial membrane where it constitutes about 20% of the total lipid composition. It is essential for the optimal function of numerous enzymes that are involved in mitochondrial energy metabolism (Wikipedia). Cardiolipin biosynthesis occurs mainly in the mitochondria, but there also exists an alternative synthesis route for CDP-diacylglycerol that takes place in the endoplasmic reticulum. This second route may supplement this pathway. All membrane-localized enzymes are coloured dark green in the image. First, dihydroxyacetone phosphate (or glycerone phosphate) from glycolysis is used by the cytosolic enzyme glycerol-3-phosphate dehydrogenase [NAD(+)] to synthesize sn-glycerol 3-phosphate. Second, the mitochondrial outer membrane enzyme glycerol-3-phosphate acyltransferase esterifies an acyl-group to the sn-1 position of sn-glycerol 3-phosphate to form 1-acyl-sn-glycerol 3-phosphate (lysophosphatidic acid or LPA). Third, the enzyme 1-acyl-sn-glycerol-3-phosphate acyltransferase converts LPA into phosphatidic acid (PA or 1,2-diacyl-sn-glycerol 3-phosphate) by esterifying an acyl-group to the sn-2 position of the glycerol backbone. PA is then transferred to the inner mitochondrial membrane to continue cardiolipin synthesis. Fourth, magnesium-dependent phosphatidate cytidylyltransferase catalyzes the conversion of PA into CDP-diacylglycerol. Fifth, CDP-diacylglycerol--glycerol-3-phosphate 3-phosphatidyltransferase synthesizes phosphatidylglycerophosphate (PGP). Sixth, phosphatidylglycerophosphatase and protein-tyrosine phosphatase dephosphorylates PGP to form phosphatidylglycerol (PG). Last, cardiolipin synthase catalyzes the synthesis of cardiolipin by transferring a phosphatidyl group from a second CDP-diacylglycerol to PG. It requires a divalent metal cation cofactor.

Reactions among these elements
1. Dihydroxyacetone phosphate + NADH => Glycerol 3-phosphate + NAD; catalyst: Glycerol-3-phosphate dehydrogenase [NAD(+)], cytoplasmic (GPD1)

Proteins
Glycerol-3-phosphate dehydrogenase [NAD(+)], cytoplasmic (GPD1, P21695); 1-Acyl-sn-glycerol-3-phosphate acyltransferase epsilon (AGPAT5, Q9NUQ2); Phosphatidate cytidylyltransferase 2 (CDS2, O95674); CDP-diacylglycerol--glycerol-3-phosphate 3-phosphatidyltransferase, mitochondrial (PGS1, Q32NB8); Phosphatidylglycerophosphatase and protein-tyrosine phosphatase 1 (PTPMT1, Q8WUK0); Cardiolipin synthase (CRLS1, Q9UJA2); Glycerol-3-phosphate acyltransferase

Genes in the diagram
GPAM

Metabolites
CDP-DG(18:1(9Z)/22:6(4Z,7Z,10Z,13Z,16Z,19Z)); Coenzyme A; Cytidine monophosphate; Cytidine triphosphate; Dihydroxyacetone phosphate; Eicosatrienoyl-CoA; Glycerol 3-phosphate; Hydrogen Ion; NAD; NADH; Palmitoleyl-CoA; PG(16:0/16:0); Phosphate; Pyrophosphate; Water

References
PMID 16678169, PMID 21173190, PMID 22409430, PMID 18238778, PMID 16460752, PMID 24549054, PMID 7772607, PMID 14702039, PMID 17974005